One subsystem of Path2Models BMID000000140531, a genome-scale metabolic model of Escherichia coli O127:H6 (strain E2348/69 / EPEC): 1 reaction and 4 genes.
The model assigns no subsystems; reactions are grouped by the KEGG pathway of their KEGG reaction, so a group may be only a fragment of its pathway. Arrows are two-way because the pipeline did not curate directions.

1. Acetyl-CoA:carbon-dioxide ligase (ADP-forming), EC 6.4.1.2
   H(+) + malonyl-CoA(5-) + ADP + phosphate <=> acetyl-CoA(4-) + ATP + bicarbonate  (intracellular)
   Genes: E2348C_0190 or E2348C_2456 or E2348C_3525 or E2348C_3526

Subsystem: Tetracycline biosynthesis